# Histidine metabolism - Calothrix sp. NIES-3974
KEGG pathway cals00340
Organism: Calothrix sp. NIES-3974 (Prokaryotes > Bacteria > Cyanobacteriota > Calothrix)
Genes are placed on KEGG's reference pathway by orthology. The organism may not use every step.
Class: Metabolism > Amino acid metabolism

Histidine biosynthesis, PRPP => histidine (module M00026, partly present):
(1) 5-Phospho-alpha-D-ribose 1-diphosphate <=> 1-(5-Phospho-D-ribosyl)-ATP. 1-(5-Phospho-D-ribosyl)-ATP + Diphosphate <=> ATP + 5-Phospho-alpha-D-ribose 1-diphosphate (R01071, EC 2.4.2.17). Catalysed by ATP phosphoribosyltransferase: NIES3974_12280; ATP phosphoribosyltransferase regulatory subunit: NIES3974_37470.
(2) 1-(5-Phospho-D-ribosyl)-ATP => Phosphoribosyl-AMP. 1-(5-Phospho-D-ribosyl)-ATP + H2O <=> Phosphoribosyl-AMP + Diphosphate (R04035, EC 3.6.1.31). Catalysed by phosphoribosyl-AMP cyclohydrolase / phosphoribosyl-ATP pyrophosphohydrolase: NIES3974_17380.
(3) Phosphoribosyl-AMP => 5-(5-Phospho-D-ribosylaminoformimino)-1-(5-phosphoribosyl)-imidazole-4-carboxamide. Phosphoribosyl-AMP + H2O <=> 5-(5-Phospho-D-ribosylaminoformimino)-1-(5-phosphoribosyl)-imidazole-4-carboxamide (R04037, EC 3.5.4.19). Catalysed by phosphoribosyl-AMP cyclohydrolase / phosphoribosyl-ATP pyrophosphohydrolase: NIES3974_17380.
(4) 5-(5-Phospho-D-ribosylaminoformimino)-1-(5-phosphoribosyl)-imidazole-4-carboxamide <=> N-(5'-Phospho-D-1'-ribulosylformimino)-5-amino-1-(5''-phospho-D-ribosyl)-4-imidazolecarboxamide (R04640, EC 5.3.1.16). Catalysed by phosphoribosylformimino-5-aminoimidazole carboxamide ribotide isomerase: hisA (NIES3974_29840).
(5) N-(5'-Phospho-D-1'-ribulosylformimino)-5-amino-1-(5''-phospho-D-ribosyl)-4-imidazolecarboxamide => D-erythro-1-(Imidazol-4-yl)glycerol 3-phosphate. N-(5'-Phospho-D-1'-ribulosylformimino)-5-amino-1-(5''-phospho-D-ribosyl)-4-imidazolecarboxamide + L-Glutamine <=> D-erythro-1-(Imidazol-4-yl)glycerol 3-phosphate + 1-(5'-Phosphoribosyl)-5-amino-4-imidazolecarboxamide + L-Glutamate (R04558, EC 4.3.2.10). Catalysed by imidazole glycerol-phosphate synthase subunit HisF: NIES3974_32840; imidazole glycerol-phosphate synthase subunit HisH: NIES3974_26760.
(6) D-erythro-1-(Imidazol-4-yl)glycerol 3-phosphate => 3-(Imidazol-4-yl)-2-oxopropyl phosphate. D-erythro-1-(Imidazol-4-yl)glycerol 3-phosphate <=> 3-(Imidazol-4-yl)-2-oxopropyl phosphate + H2O (R03457, EC 4.2.1.19). Catalysed by imidazoleglycerol-phosphate dehydratase: NIES3974_07610.
(7) 3-(Imidazol-4-yl)-2-oxopropyl phosphate <=> L-Histidinol phosphate. L-Histidinol phosphate + 2-Oxoglutarate <=> 3-(Imidazol-4-yl)-2-oxopropyl phosphate + L-Glutamate (R03243, EC 2.6.1.9). Catalysed by histidinol-phosphate aminotransferase: NIES3974_03100, hisC (NIES3974_06990).
(8) L-Histidinol phosphate => L-Histidinol. Reaction R03013. No gene is listed for this step.
(9) L-Histidinol => L-Histidinal. L-Histidinol + NAD+ <=> L-Histidinal + NADH + H+ (R03012, EC 1.1.1.23). Catalysed by histidinol dehydrogenase: NIES3974_19490, hisD (NIES3974_46200).
(10) L-Histidinal => L-Histidine. L-Histidinal + H2O + NAD+ <=> L-Histidine + NADH + H+ (R01163, EC 1.1.1.23). Catalysed by histidinol dehydrogenase: NIES3974_19490, hisD.

Further reactions:
L-Histidine => Hercynine. L-Histidine + 3 S-Adenosyl-L-methionine + H+ <=> Hercynine + 3 S-Adenosyl-L-homocysteine (R01169, EC 2.1.1.44). Catalysed by L-histidine Nalpha-methyltransferase: NIES3974_21520.
Imidazole-4-acetaldehyde => Imidazole-4-acetate. Imidazole-4-acetaldehyde + NAD+ + H2O <=> Imidazole-4-acetate + NADH + H+ (R04065, EC 1.2.1.3). Catalysed by aldehyde dehydrogenase (NAD+): NIES3974_48330.
